Path2Models BMID000000142725: Valine, leucine and isoleucine biosynthesis
Organism: Haloferax mediterranei (strain ATCC 33500 / DSM 1411 / JCM 8866 / NBRC 14739 / NCIMB 2177 / R-4)
25 reactions and 13 genes.
The model assigns no subsystems; reactions are grouped by the KEGG pathway of their KEGG reaction, so a group may be only a fragment of its pathway. Arrows are two-way because the pipeline did not curate directions.

1. R03898, EC 4.2.1.35
   H2O + citraconate(2-) <-> D-erythro-3-methylmalate(2-)  (intracellular)
   Genes: leuD [HFX_1567] or leuC [HFX_1568]

2. (2R,3S)-3-methylmalate:NAD+ oxidoreductase, EC 1.1.1.85, 1.1.1.n5
   NADH(2-) + CO(2) + 2-oxobutanoate <-> D-erythro-3-methylmalate(2-) + NAD(+)  (intracellular)
   Genes: leuB [HFX_1566]

3. 3-Isopropylmalate:NAD+ oxidoreductase, EC 1.1.1.85
   H(+) + NADH(2-) + (2S)-2-isopropyl-3-oxosuccinate(2-) <-> NAD(+) + (2R,3S)-3-isopropylmalate(2-)  (intracellular)
   Genes: leuB [HFX_1566]

4. 3-Isopropylmalate hydro-lyase, EC 4.2.1.33
   (2R,3S)-3-isopropylmalate(2-) <-> 2-isopropylmaleate(2-) + H2O  (intracellular)
   Genes: leuD [HFX_1567] or leuC [HFX_1568]

5. 2-Isopropylmalate hydro-lyase, EC 4.2.1.33
   (2S)-2-isopropylmalate(2-) <-> 2-isopropylmaleate(2-) + H2O  (intracellular)
   Genes: leuD [HFX_1567] or leuC [HFX_1568]

6. L-leucine:NAD+ oxidoreductase (deaminating), EC 1.4.1.9
   H(+) + NADH(2-) + NH4(+) + 4-methyl-2-oxopentanoate <-> L-leucine zwitterion + H2O + NAD(+)  (intracellular)
   Genes: HFX_RS01530 [HFX_0314] or HFX_RS03240 [HFX_0667]

7. L-Leucine:2-oxoglutarate aminotransferase, EC 2.6.1.42, 2.6.1.6, 2.6.1.67
   4-methyl-2-oxopentanoate + L-glutamate <-> L-leucine zwitterion + 2-oxoglutarate  (intracellular)
   Genes: HFX_RS01530 [HFX_0314] or HFX_RS03240 [HFX_0667]

8. L-Valine:2-oxoglutarate aminotransferase, EC 2.6.1.42, 2.6.1.6
   3-methyl-2-oxobutanoate + L-glutamate <-> L-valine zwitterion + 2-oxoglutarate  (intracellular)
   Genes: HFX_RS01530 [HFX_0314] or HFX_RS03240 [HFX_0667]

9. L-Isoleucine:2-oxoglutarate aminotransferase, EC 2.6.1.42, 2.6.1.67
   2-oxoglutarate + L-isoleucine zwitterion <-> (S)-3-methyl-2-oxovalerate + L-glutamate  (intracellular)
   Genes: HFX_RS01530 [HFX_0314] or HFX_RS03240 [HFX_0667]

10. (R)-2,3-Dihydroxy-3-methylpentanoate hydro-lyase, EC 4.2.1.9
   H2O + (S)-3-methyl-2-oxovalerate <-> (2R,3R)-2,3-dihydroxy-3-methylpentanoate  (intracellular)
   Genes: ilvD [HFX_2667]

11. (R)-2,3-Dihydroxy-3-methylpentanoate:NADP+ oxidoreductase (isomerizing), EC 1.1.1.86
   H(+) + (R)-3-hydroxy-3-methyl-2-oxopentanoate + NADPH <-> (2R,3R)-2,3-dihydroxy-3-methylpentanoate + NADP(+)  (intracellular)
   Genes: ilvC [HFX_1570]

12. (R)-2,3-Dihydroxy-3-methylbutanoate:NADP+ oxidoreductase (isomerizing), EC 1.1.1.86
   H(+) + 3-hydroxy-3-methyl-2-oxobutanoate + NADPH <-> NADP(+) + 2,3-dihydroxy-3-methylbutanoate  (intracellular)
   Genes: ilvC [HFX_1570]

13. 2,3-Dihydroxy-3-methylbutanoate hydro-lyase, EC 4.2.1.9
   2,3-dihydroxy-3-methylbutanoate <-> H2O + 3-methyl-2-oxobutanoate  (intracellular)
   Genes: ilvD [HFX_2667]

14. acetyl-CoA:3-methyl-2-oxobutanoate C-acetyltransferase (thioester-hydrolysing, carboxymethyl-forming), EC 2.3.3.13, 4.1.3.12
   H2O + acetyl-CoA(4-) + 3-methyl-2-oxobutanoate <-> H(+) + CoA + (2S)-2-isopropylmalate(2-)  (intracellular)
   Genes: HFX_RS07700 [HFX_1573]

15. L-Valine:pyruvate aminotransferase, EC 2.6.1.66
   3-methyl-2-oxobutanoate + L-alanine zwitterion <-> L-valine zwitterion + pyruvate  (intracellular)
   Genes: HFX_RS01530 [HFX_0314] or HFX_RS03240 [HFX_0667]

16. R07399, EC 2.3.1.182
   H2O + acetyl-CoA(4-) + pyruvate <-> H(+) + CoA + D-citramalate(2-)  (intracellular)
   Genes: HFX_RS02980 [HFX_0617]

17. (R)-2-Methylmalate hydro-lyase, EC 4.2.1.35
   H2O + citraconate(2-) <-> D-citramalate(2-)  (intracellular)
   Genes: leuD [HFX_1567] or leuC [HFX_1568]

18. pyruvate:2-oxobutanoate acetaldehydetransferase (decarboxylating), EC 2.2.1.6, 4.1.3.18
   H(+) + 2-oxobutanoate + pyruvate <-> (S)-2-hydroxy-2-ethyl-3-oxobutanoate + CO(2)  (intracellular)
   Genes: ilvN [HFX_1571] or ilvB [HFX_1572] or HFX_RS16960 [HFX_6032]

19. (S)-2-Aceto-2-hydroxybutanoate:NADP+ oxidoreductase (isomerizing), EC 1.1.1.86, 5.4.99.3
   (S)-2-hydroxy-2-ethyl-3-oxobutanoate <-> (R)-3-hydroxy-3-methyl-2-oxopentanoate  (intracellular)
   Genes: ilvC [HFX_1570]

20. pyruvate:pyruvate acetaldehydetransferase (decarboxylating), EC 2.2.1.6, 4.1.3.18
   H(+) + 2 pyruvate <-> CO(2) + 2-acetyllactate  (intracellular)
   Genes: ilvN [HFX_1571] or ilvB [HFX_1572] or HFX_RS16960 [HFX_6032]

21. 2-Acetolactate methylmutase, EC 1.1.1.86, 5.4.99.3
   3-hydroxy-3-methyl-2-oxobutanoate <-> 2-acetyllactate  (intracellular)
   Genes: ilvC [HFX_1570]

22. R01652, EC 1.1.1.85
   H(+) + (2S)-2-isopropyl-3-oxosuccinate(2-) <-> CO(2) + 4-methyl-2-oxopentanoate  (intracellular)
   Genes: leuB [HFX_1566]

23. L-Valine:NAD+ oxidoreductase(deaminating), EC 1.4.1.23, 1.4.1.9
   H(+) + NADH(2-) + NH4(+) + 3-methyl-2-oxobutanoate <-> L-valine zwitterion + H2O + NAD(+)  (intracellular)
   Genes: HFX_RS01530 [HFX_0314] or HFX_RS03240 [HFX_0667]

24. L-Isoleucine:NAD+ oxidoreductase(deaminating), EC 1.4.1.9
   H2O + L-isoleucine zwitterion + NAD(+) <-> H(+) + NADH(2-) + NH4(+) + (S)-3-methyl-2-oxovalerate  (intracellular)
   Genes: HFX_RS01530 [HFX_0314] or HFX_RS03240 [HFX_0667]

25. L-threonine ammonia-lyase (2-oxobutanoate-forming), EC 4.3.1.19
   NH4(+) + 2-oxobutanoate <-> L-threonine zwitterion  (intracellular)
   Genes: ilvA [HFX_0430]

Genes: ilvA, HFX_RS01530, HFX_RS03240, HFX_RS02980, leuD, leuC, leuB, ilvC, HFX_RS07700, ilvD, ilvN, ilvB, HFX_RS16960